AGORA 1.03 Campylobacter coli JV20: Pyruvate metabolism
Organism: Campylobacter coli JV20
12 reactions and 10 genes.

1. Acetyl-CoA:carbon-dioxide ligase (ADP-forming) (ACCOACL)
   Acetyl-CoA + Carboxybiotin-carboxyl-carrier protein → Holocarboxylase (biotin covalent bound to Lys residue of apoC) + Malonyl-CoA  (cytosol)
   Genes: 864566.3.peg.1039 and 864566.3.peg.1369

2. acetate kinase (ACKr), EC 2.7.2.1, 2.7.2.15
   acetate + ATP ⇌ Acetyl phosphate + ADP  (cytosol)
   Genes: 864566.3.peg.1584

3. phosphotransacetylase (PTAr), EC 2.3.1.8
   Acetyl-CoA + phosphate ⇌ Acetyl phosphate + CoA  (cytosol)
   Genes: 864566.3.peg.1583

4. alcohol dehydrogenase (glycerol) (ALCD19), EC 1.1.1.21, 1.1.1.72
   D-Glyceraldehyde + H+ + NADH ⇌ Glycerol + NAD+  (cytosol)
   Genes: 864566.3.peg.708

5. Hydroxyacylglutathione Hydrolase (GLYOX), EC 3.1.2.6
   H2O + (R)-S-lactoylglutathionate(1-) → Reduced glutathione + H+ + (R)-lactate  (cytosol)
   Genes: 864566.3.peg.542

6. D-Lactate Dehydrogenase (LDH_D), EC 1.1.1.28
   (R)-lactate + NAD+ ⇌ H+ + NADH + pyruvate  (cytosol)

7. L-Lactate dehydrogenase, reversible (L_LACDr)
   2 Ferricytochrome c + (S)-lactate ⇌ 2 Ferrocytochrome C + 2 H+ + pyruvate  (cytosol)
   Genes: 864566.3.peg.171

8. Pyruvate-flavodoxin oxidoreductase (EC 1.2.7.-) (POR4)
   Acetyl-CoA + CO2 + Reduced ferredoxin ⇌ CoA + Oxidized ferredoxin + H+ + pyruvate  (cytosol)
   Genes: 864566.3.peg.636

9. Lactaldehyde Dehydrogenase (LCADi), EC 1.2.1.22
   H2O + (S)-lactaldehyde + NAD+ → 2 H+ + (S)-lactate + NADH  (cytosol)
   Genes: 864566.3.peg.1418

10. L-Lactate dehydrogenase (ubiquinone) (L_LACD2), EC 1.1.2.3
   (S)-lactate + Ubiquinone-8 → pyruvate + Ubiquinol-8  (cytosol)
   Genes: 864566.3.peg.171

11. L-Lactate dehydrogenase (menaquinone) (L_LACD3), EC 1.1.2.3
   (S)-lactate + Menaquinone 8 → Menaquinol 8 + pyruvate  (cytosol)
   Genes: 864566.3.peg.171

12. Malic Enzyme (NADP) (ME2), EC 1.1.1.40
   (S)-malate(2-) + NADP+ → CO2 + NADPH + pyruvate  (cytosol)
   Genes: 864566.3.peg.30